One subsystem of 1219382.0 (lanl/friendlyNets), a genome-scale metabolic model of Acinetobacter nectaris: 4 reactions and 3 genes.
The model file names no subsystems; reactions are grouped by the subsystem or pathway that their identifiers have in BiGG, VMH, KEGG or MetaCyc, so a group may be only a fragment of its pathway.

1. sn-Glycero-3-phosphocholine glycerophosphohydrolase, EC 3.1.4.2, 3.1.4.46
   Glycerophosphocholine + H2O → Choline + H+ + Glycerol-3-phosphate  (cytosol)
   Genes: MCF9046178.1 or MCF9046520.1

2. sn-Glycerol-3-phosphate:NADP+ 2-oxidoreductase, EC 1.1.1.94
   NADP + Glycerol-3-phosphate ⇌ NADPH + H+ + Glycerone-phosphate  (cytosol)
   Genes: MCF9045420.1

3. sn-Glycerol-3-phosphate:NAD+ 2-oxidoreductase, EC 1.1.1.8, 1.1.1.94
   NAD + Glycerol-3-phosphate ⇌ NADH + H+ + Glycerone-phosphate  (cytosol)
   Genes: MCF9045420.1

4. sn-Glycero-3-phosphoethanolamine glycerophosphohydrolase, EC 3.1.4.2, 3.1.4.46
   H2O + Glycerophosphoethanolamine → Aminoethanol + H+ + Glycerol-3-phosphate  (cytosol)
   Genes: MCF9046178.1 or MCF9046520.1

Subsystem: Glycerophospholipid metabolism